AGORA2 Staphylococcus epidermidis NIHLM023: Exchange/demand reaction
Organism: Staphylococcus epidermidis NIHLM023
191 reactions and 119 genes.

1. Demand for ATP, Cytosolic
   ATP + H2O => ADP + H+ + phosphate  (cytosol)

2. DNA replication
   => DNA replication  (cytosol)
   Genes: HMPREF9983_RS07195 and HMPREF9983_RS01470 and unknown gene and HMPREF9983_RS10605 and HMPREF9983_RS05665 and HMPREF9983_RS02870 and (HMPREF9983_RS10675 or WP_002446285.1) and unknown gene and HMPREF9983_RS02865 and (HMPREF9983_RS07215 or WP_002447642.1) and unknown gene and (WP_002446548.1 or HMPREF9983_RS07880) and HMPREF9983_RS07200 and HMPREF9983_RS08220 and HMPREF9983_RS06355 and (HMPREF9983_RS06985 or WP_002447777.1 or HMPREF9983_RS01970 or WP_002447681.1) and HMPREF9983_RS07755 and HMPREF9983_RS06690 and HMPREF9983_RS08295 and (HMPREF9983_RS07220 or WP_002499828.1) and HMPREF9983_RS00225 and (WP_002475227.1 or HMPREF9983_RS08215) and HMPREF9983_RS06445

3. Protein biosynthesis
   => Protein biosynthesis  (cytosol)
   Genes: HMPREF9983_RS06585 and HMPREF9983_RS10620 and HMPREF9983_RS11600 and HMPREF9983_RS11675 and HMPREF9983_RS01010 and HMPREF9983_RS00350 and HMPREF9983_RS11590 and HMPREF9983_RS06230 and HMPREF9983_RS00385 and HMPREF9983_RS11710 and HMPREF9983_RS06665 and HMPREF9983_RS06465 and HMPREF9983_RS11595 and HMPREF9983_RS11665 and (HMPREF9983_RS02200 or HMPREF9983_RS01380 or HMPREF9983_RS07935) and HMPREF9983_RS02260 and HMPREF9983_RS11755 and HMPREF9983_RS05375 and HMPREF9983_RS06115 and HMPREF9983_RS03325 and HMPREF9983_RS11670 and HMPREF9983_RS11640 and unknown gene and HMPREF9983_RS11685 and unknown gene and HMPREF9983_RS10705 and HMPREF9983_RS05395 and HMPREF9983_RS02220 and HMPREF9983_RS02885 and HMPREF9983_RS06990 and HMPREF9983_RS06450 and HMPREF9983_RS06980 and HMPREF9983_RS07765 and HMPREF9983_RS02165 and HMPREF9983_RS00255 and HMPREF9983_RS02230 and HMPREF9983_RS07620 and HMPREF9983_RS11680 and HMPREF9983_RS02255 and HMPREF9983_RS02890 and HMPREF9983_RS05720 and HMPREF9983_RS08380 and HMPREF9983_RS05575 and HMPREF9983_RS06670 and HMPREF9983_RS11650 and (WP_002446256.1 or HMPREF9983_RS05680) and HMPREF9983_RS10635 and unknown gene and HMPREF9983_RS11585 and HMPREF9983_RS07190 and HMPREF9983_RS06595 and HMPREF9983_RS11615 and HMPREF9983_RS11645 and HMPREF9983_RS11725 and HMPREF9983_RS11750 and HMPREF9983_RS11625 and HMPREF9983_RS06275 and HMPREF9983_RS02225 and HMPREF9983_RS11715 and HMPREF9983_RS07230 and HMPREF9983_RS11635 and HMPREF9983_RS11605 and HMPREF9983_RS02175 and HMPREF9983_RS02895 and HMPREF9983_RS06470 and HMPREF9983_RS11705 and HMPREF9983_RS07265 and HMPREF9983_RS06540 and (HMPREF9983_RS11655 or HMPREF9983_RS01385) and HMPREF9983_RS11630 and HMPREF9983_RS10790 and HMPREF9983_RS05390 and HMPREF9983_RS11610 and HMPREF9983_RS07815 and HMPREF9983_RS01855 and HMPREF9983_RS11660 and HMPREF9983_RS11620

4. RNA transcription
   => RNA transcription  (cytosol)
   Genes: HMPREF9983_RS07885 and (WP_032603019.1 or HMPREF9983_RS10600) and HMPREF9983_RS07290 and unknown gene and HMPREF9983_RS10755 and HMPREF9983_RS11720 and (rnpA [WP_001832522.1] or HMPREF9983_RS07185) and HMPREF9983_RS02240 and HMPREF9983_RS07295 and HMPREF9983_RS08365 and HMPREF9983_RS10630 and HMPREF9983_RS02245 and unknown gene

Boundary reactions, cytosol, leaves the system: 4-Hydroxy-benzyl alcohol; 5-deoxyribose; 5-Methylthio-D-ribose; S-Adenosyl-4-methylthio-2-oxobutanoate; Sodium; Biotin; 5-Deoxyadenosine; teichuronic acid (GlcA + GalNac, 45 repeating unit); [ThiS protein].

Boundary reactions, cytosol, both ways: 4,5-dihydroxy-2,3-pentanedione; Produced biomass; Peptidoglycan polymer (n-1 subunits); Sulfur; Thiocarboxy-[ThiS protein].

Boundary reactions, extracellular space, both ways: 2-Oxobutanoate; 4-Amino-5-hydroxymethyl-2-methylpyrimidine; 5-Aminosalicylic Acid (Mesalamine); 7-Aminoclonazepam; chenodeoxycholate; Acetate; N-Acetyl-5-Aminosalicylic Acid; Acetaldehyde; N-acetyl-D-glucosamine; N-Acetylisoniazid; (R)-Acetoin; Adenine; Adenosine; Adenosylcobalamin; 2-Oxoglutarate; D-alanine; L-alanine; L-alanyl-L-aspartate; L-alanyl-L-glutamine; L-alanyl-L-glutamate; L-alanylglycine; L-alanyl-L-histidine; L-alanyl-L-leucine; L-alanyl-L-threonine; 7-Amino Nitrozepam; L-arabinose; Arbutin; L-arginine; Arsenobetaine; arsenite; arsenate; L-aspartate; Biotin; benzoate; Benzamide; calcium(2+); Cadmium; L-cysteinylglycine; Chloramphenicol; Choline; Cholate; Choline sulfate; Citrate; Chloride; Carbon dioxide; Co2+; L-Carnitine; crotonobetaine; Cu2+; L-cysteine; Cytidine; Clonazepam; 2-deoxyadenosine; deoxycholic acid; Deoxycytidine; Dextrin; Gemcitabine; 2,2-Difluorodeoxyuridine; glycochenodeoxycholate; Deoxyguanosine; Diacetyl; Deoxyinosine; 2-deoxy-D-ribose; Deoxyuridine; Ethanol; Fe2+; Fe3+; Ferrichrome; Folate; Formate; D-Fructose; Fumarate; galactitol; D-Glucosamine; gamma-butyrobetaine; glycocholate; D-glucose; D-gluconate; L-glutamine; L-glutamate; Glycine; Glycyl-L-asparagine; Glycyl-L-aspartate; glycine betaine; Glycerol; Glycerol 3-phosphate; Gly-Cys; Glycyl-L-glutamine; Glycyl-L-glutamate; Glycylleucine; Glycyl-L-methionine; Glycylphenylalanine; Glycylproline; Glycyl-L-tyrosine; proton; Water; Hg2+; L-histidine; Hypoxanthine; L-isoleucine; Inosine; Isoniazid; potassium; D-lactate; L-lactate; Lactose; L-leucine; L-lysine; L-malate; Maltose; D-Mannose; methanol; D-Methionine; L-methionine; L-methionyl-L-alanine; L-methionine-R-sulfoxide; L-Methionine Sulfoxide; magnesium; Mn2+; D-Mannitol; Menaquinone 7; Menaquinone 8; Sodium; Nicotinate; Nicotinamide; Nitrosochloramphenicol; Ammonium; NMN; Nitrite; Nitrate; Nitrazepam, Benzalin, Neozepam; O2; Ornithine; oxalate(2-); Lead; L-phenylalanine; Protoheme; hydrogenphosphate; Pimelate; (R)-Pantothenate; Diphosphate; L-proline; Putrescine; Pyridoxal; R406; R788 (Fostamatinib); D-ribose; Riboflavin; Salicin; D-glucitol.

Boundary reactions, extracellular space, both ways: D-serine; L-serine; Siroheme; sulfate; Spermidine; Succinate; Sucrose; Taurine; taurocholate; taurochenodeoxycholate; Taurodeoxycholic acid; Thiamin; L-threonine; Thymidine; Trehalose; L-tryptophan; L-tyrosine; uracil; Urea; Uridine; L-valine; Xanthine; Zinc.